One subsystem of Path2Models BMID000000140337, a genome-scale metabolic model of Paracoccus denitrificans (strain Pd 1222): 14 reactions and 8 genes.
The model assigns no subsystems; reactions are grouped by the KEGG pathway of their KEGG reaction, so a group may be only a fragment of its pathway. Arrows are two-way because the pipeline did not curate directions.

1. 5-fluoromuconolactone lactonohydrolase, EC 3.1.1.45
   H2O + 5-Fluoromuconolactone <-> 2 H(+) + maleylacetate + fluoride  (intracellular)
   Genes: Pden_0735
   KEGG R08120

2. 4-fluoromuconolactone lactonohydrolase, EC 3.1.1.45
   H2O + 4-Fluoromuconolactone <-> 2 H(+) + maleylacetate + fluoride  (intracellular)
   Genes: Pden_0735
   KEGG R08121

3. 3-fluorocatechol:oxygen 1,2-oxidoreductase, EC 1.13.11.1
   2 H(+) + 2-fluoromuconate <-> dioxygen + 3-fluorocatechol  (intracellular)
   Genes: Pden_1176
   KEGG R08114

4. 3-fluorocyclohexadiene-cis,cis-1,2-diol-1-carboxylate:NAD+oxidoreductase (decarboxylating), EC 1.3.1.25
   H(+) + NAD(+) + 3-Fluorocyclohexadiene-cis,cis-1,2-diol-1-carboxylate <-> H(+) + NADH(2-) + CO(2) + 3-fluorocatechol  (intracellular)
   Genes: Pden_1180
   KEGG R08111

5. 4-fluorocyclohexadiene-cis,cis-1,2-diol-1-carboxylate:NAD+oxidoreductase (decarboxylating), EC 1.3.1.25
   H(+) + NAD(+) + 4-Fluorocyclohexadiene-cis,cis-1,2-diol-1-carboxylate <-> H(+) + NADH(2-) + CO(2) + 4-Fluorocatechol  (intracellular)
   Genes: Pden_1180
   KEGG R08113

6. 5-Fluorocyclohexadiene-cis,cis-1,2-diol-1-carboxylate:NAD+oxidoreductase (decarboxylating), EC 1.3.1.25
   H(+) + NAD(+) + 5-Fluorocyclohexadiene-cis,cis-1,2-diol-1-carboxylate <-> H(+) + NADH(2-) + CO(2) + 4-Fluorocatechol  (intracellular)
   Genes: Pden_1180
   KEGG R08112

7. 4-fluorocatechol:oxygen 1,2-oxidoreductase, EC 1.13.11.1
   2 H(+) + 3-Fluoro-cis,cis-muconate <-> dioxygen + 4-Fluorocatechol  (intracellular)
   Genes: Pden_1176
   KEGG R08115

8. 3-fluorobenzoate,NADH:oxygen oxidoreductase (1,2-hydroxylating), EC 1.14.12.10
   H(+) + NADH(2-) + dioxygen + 3-fluorobenzoate <-> NAD(+) + 5-Fluorocyclohexadiene-cis,cis-1,2-diol-1-carboxylate  (intracellular)
   Genes: Pden_1177 or Pden_1178 or Pden_1179
   KEGG R08109

9. 4-fluorobenzoate,NADH:oxygen oxidoreductase (1,2-hydroxylating), EC 1.14.12.10
   H(+) + NADH(2-) + dioxygen + 4-fluorobenzoate <-> NAD(+) + 4-Fluorocyclohexadiene-cis,cis-1,2-diol-1-carboxylate  (intracellular)
   Genes: Pden_1177 or Pden_1178 or Pden_1179
   KEGG R08110

10. 2-fluorobenzoate,NADH:oxygen oxidoreductase (1,2-hydroxylating), EC 1.14.12.10
   H(+) + NADH(2-) + dioxygen + 2-fluorobenzoate <-> NAD(+) + 2-Fluorocyclohexadiene-cis,cis-1,2-diol-1-carboxylate  (intracellular)
   Genes: Pden_1177 or Pden_1178 or Pden_1179
   KEGG R08100

11. 2-fluorobenzoate,NADH:oxygen oxidoreductase (1,2-hydroxylating), EC 1.14.12.10
   H(+) + NADH(2-) + dioxygen + 2-fluorobenzoate <-> NAD(+) + 6-Fluorocyclohexadiene-cis,cis-1,2-diol-1-carboxylate  (intracellular)
   Genes: Pden_1177 or Pden_1178 or Pden_1179
   KEGG R08101

12. 3-fluorobenzoate,NADH:oxygen oxidoreductase (1,2-hydroxylating), EC 1.14.12.10
   H(+) + NADH(2-) + dioxygen + 3-fluorobenzoate <-> NAD(+) + 3-Fluorocyclohexadiene-cis,cis-1,2-diol-1-carboxylate  (intracellular)
   Genes: Pden_1177 or Pden_1178 or Pden_1179
   KEGG R08108

13. 2-chlorobenzoate,NADH:oxygen oxidoreductase (1,2-hydroxylating, dechlorinating, decarboxylating), EC 1.14.12.13
   H(+) + NADH(2-) + 2-chlorobenzoate + dioxygen <-> CO(2) + catechol + Cl(-) + NAD(+)  (intracellular)
   Genes: MetaCyc_GCVQ_1191_MONOMER
   KEGG R01033

14. 4-fluoromuconolactone lyase (decyclizing), EC 5.5.1.1
   H(+) + 3-Fluoro-cis,cis-muconate <-> 4-Fluoromuconolactone  (intracellular)
   Genes: Pden_1174
   KEGG R08116

Subsystem: Fluorobenzoate degradation